One subsystem of AGORA2 Pseudomonas aeruginosa SJTD 1, a genome-scale metabolic model of Pseudomonas aeruginosa SJTD 1, version 2.01: 8 reactions and 3 genes.
Reactions are grouped by the subsystem they have in other AGORA2 strains.

- 5,6-Dihydro-5-fluorouracil + NADP+ ⇌ 5-Fluorouracil + H+ + NADPH in the cytoplasm. Dihydrouracil Dehydrogenase (NADP) (5,6-dihydro-fluorouracil), encoded by 1193501.3.1306_36.peg.
- 5-Aminosalicylic Acid (Mesalamine) + Acetyl-CoA → N-Acetyl-5-Aminosalicylic Acid + CoA in the cytoplasm. 5-aminosalicylic acid acetylation, encoded by 1193501.3.1625_48.peg.
- O2 [periplasm] + R788 (Fostamatinib) [periplasm] → CO2 [periplasm] + H+ [cytoplasm] + phosphate [cytoplasm] + R406 [periplasm]. Glycerone Phosphate Phosphohydrolase (Fostamatinib), periplasmatic, no gene assigned.
- 4 H+ [cytoplasm] + 0.5 O2 [cytoplasm] + Ubiquinol-8 [cytoplasm] → H2O [cytoplasm] + 4 H+ [periplasm] + Ubiquinone-8 [cytoplasm]. Cytochrome Cbb3 oxidase (Ubiquinol), periplasmatic, no gene assigned.
- 5-Fluorocytosine + H2O + H+ → 5-Fluorouracil + Ammonium in the cytoplasm. Cytosine Deaminase (5-Fluorocytosine), encoded by 1193501.3.1304.peg.
- ATP [cytoplasm] + H2O [cytoplasm] + potassium [periplasm] → ADP [cytoplasm] + H+ [periplasm] + potassium [cytoplasm] + phosphate [cytoplasm]. H+/K+ Gastric/Non-Gastric P-ATPase And ABC ATPase, periplasmatic (EC 3.6.3.10, 3.6.3.12), no gene assigned.
- Acetyl-CoA + Isoniazid ⇌ N-Acetylisoniazid + CoA in the cytoplasm. 5-aminosalicylic acid acetylation, encoded by 1193501.3.1625_48.peg.
- 2 H+ [periplasm] + NADH [cytoplasm] + NADP+ [cytoplasm] → 2 H+ [cytoplasm] + NAD+ [cytoplasm] + NADPH [cytoplasm]. NAD(P) transhydrogenase, periplasmatic (EC 1.6.1.1), no gene assigned.

Genes: 1193501.3.1306_36.peg, 1193501.3.1625_48.peg, 1193501.3.1304.peg

Subsystem: Drug metabolism